SRR9220721.asm1 (Gibbons-Lab/2021_microbiome_course_data): Glycerophospholipid metabolism
Organism: an organism or community that the file does not name
161 reactions and 29 genes.
The model file names no subsystems; reactions are grouped by the subsystem or pathway that their identifiers have in BiGG, VMH, KEGG or MetaCyc, so a group may be only a fragment of its pathway.

- 2-Acyl-sn-glycero-3-phosphoglycerol (n-C16:1) + Cis-hexadec-9-enoyl-[acyl-carrier protein] (n-C16:1) → Acyl carrier protein + Phosphatidylglycerol (dihexadec-9-enoyl, n-C16:1) in the cytosol. 2 acyl acyl carrier protein glycerophospho glycerol acyltransferase  n C160, encoded by k141_202_165.
- 2-Acyl-sn-glycero-3-phosphoethanolamine (n-C16:1) + Cis-hexadec-9-enoyl-[acyl-carrier protein] (n-C16:1) → Acyl carrier protein + Phosphatidylethanolamine (dihexadec-9enoyl, n-C16:1) in the cytosol. 2 acyl acyl carrier protein glycerophospho glycerol acyltransferase  n C160, encoded by k141_202_165.
- 2-Acyl-sn-glycero-3-phosphoethanolamine (n-C14:0) + ATP + Tetradecanoate (n-C14:0) → AMP + Phosphatidylethanolamine (ditetradecanoyl, n-C14:0) + Diphosphate in the cytosol. 2-acyl-glycerophospho-ethanolamine acyltransferase (n-C14:0), encoded by k141_202_164.
- 2-Acyl-sn-glycero-3-phosphoethanolamine (n-C16:0) + ATP + Hexadecanoate (n-C16:0) → AMP + Phosphatidylethanolamine (dihexadecanoyl, n-C16:0) + Diphosphate in the cytosol. 2-acyl-glycerophospho-ethanolamine acyltransferase (n-C16:0) (EC 2.3.1.40), encoded by k141_202_164.
- 2-Acyl-sn-glycero-3-phosphoethanolamine (n-C18:0) + ATP + Octadecanoate (n-C18:0) → AMP + Phosphatidylethanolamine (dioctadecanoyl, n-C18:0) + Diphosphate in the cytosol. 2-acyl-glycerophospho-ethanolamine acyltransferase (n-C18:0) (EC 2.3.1.40), encoded by k141_202_164.
- 2-Acyl-sn-glycero-3-phosphoethanolamine (n-C18:1) + ATP + Octadecenoate (n-C18:1) → AMP + Phosphatidylethanolamine (dioctadec-11-enoyl, n-C18:1) + Diphosphate in the cytosol. 2-acyl-glycerophospho-ethanolamine acyltransferase (n-C18:1), encoded by k141_202_164.
- 2-Acyl-sn-glycero-3-phosphoglycerol (n-C14:0) + ATP + Tetradecanoate (n-C14:0) → AMP + Phosphatidylglycerol (ditetradecanoyl, n-C14:0) + Diphosphate in the cytosol. 2-acyl-glycerophospho-glycerol acyltransferase (n-C14:0), encoded by k141_202_164.
- 2-Acyl-sn-glycero-3-phosphoglycerol (n-C16:0) + ATP + Hexadecanoate (n-C16:0) → AMP + Phosphatidylglycerol (dihexadecanoyl, n-C16:0) + Diphosphate in the cytosol. 2-acyl-glycerophospho-glycerol acyltransferase (n-C16:0), encoded by k141_202_164.
- 2-Acyl-sn-glycero-3-phosphoglycerol (n-C18:0) + ATP + Octadecanoate (n-C18:0) → AMP + Phosphatidylglycerol (dioctadecanoyl, n-C18:0) + Diphosphate in the cytosol. 2-acyl-glycerophospho-glycerol acyltransferase (n-C18:0), encoded by k141_202_164.
- 2-Acyl-sn-glycero-3-phosphoglycerol (n-C18:1) + ATP + Octadecenoate (n-C18:1) → AMP + Phosphatidylglycerol (dioctadec-11-enoyl, n-C18:1) + Diphosphate in the cytosol. 2-acyl-glycerophospho-glycerol acyltransferase (n-C18:1), encoded by k141_202_164.
- Dodecanoyl-ACP (n-C12:0ACP) + H+ + Phosphate → Acyl carrier protein + Dodecanoly-phosphate (n-C12:0) in the cytosol. Acyl-(acyl carrier protein):phosphate acyltransferase (C12:0), encoded by k141_162_6 or (k141_162_2 and k141_162_6).
- Dodecanoly-phosphate (n-C12:0) + Glycerol 3-phosphate → 1-dodecanoyl-sn-glycerol 3-phosphate + H+ + Phosphate in the cytosol. Acyl-phosphate:glycerol-3-phosphate acyltransferase (C12:0), encoded by k141_122_49.
- 1-dodecanoyl-sn-glycerol 3-phosphate + Dodecanoyl-ACP (n-C12:0ACP) → Acyl carrier protein + 1,2-didodecanoyl-sn-glycerol 3-phosphate in the cytosol. 1-tetradecanoyl-sn-glycerol 3-phosphate O-acyltransferase (n-C12:0) (EC 2.3.1.51), encoded by k141_122_12.
- CTP + H+ + 1,2-didodecanoyl-sn-glycerol 3-phosphate → CDP-1,2-didodecanoylglycerol + Diphosphate in the cytosol. CDP-diacylglycerol synthetase (n-C12:0) (EC 2.7.7.41), encoded by k141_186_287 or k141_28_97.
- CDP-1,2-didodecanoylglycerol + H2O → CMP + 2 H+ + 1,2-didodecanoyl-sn-glycerol 3-phosphate in the cytosol. CDP-Diacylglycerol pyrophostatase (n-C12:0) (EC 3.6.1.26), encoded by k141_128_85.
- H2O + 1,2-didodecanoyl-sn-glycerol 3-phosphate → 1,2-Diacyl-sn-glycerol (didodecanoyl, n-C12:0) + Phosphate in the cytosol. Phosphatidate phosphatase (n-C12:0), encoded by k141_28_26.
- 1,2-Diacyl-sn-glycerol (didodecanoyl, n-C12:0) + ATP → ADP + H+ + 1,2-didodecanoyl-sn-glycerol 3-phosphate in the cytosol. Diacylglycerol kinase (n-C12:0), encoded by k141_195_157.
- CDP-1,2-didodecanoylglycerol + Glycerol 3-phosphate → CMP + H+ + Phosphatidylglycerophosphate (didodecanoyl, n-C12:0) in the cytosol. Phosphatidylglycerol synthase (n-C12:0) (EC 2.7.8.5), encoded by k141_149_92.
- H2O + Phosphatidylglycerophosphate (didodecanoyl, n-C12:0) → Phosphatidylglycerol (didodecanoyl, n-C12:0) + Phosphate in the cytosol. Phosphatidylglycerol phosphate phosphatase (n-C14:0) (EC 3.1.3.27), encoded by k141_120_130 or k141_28_26.
- CDP-1,2-didodecanoylglycerol + L-Serine → CMP + H+ + Phosphatidylserine (didodecanoyl, n-C12:0) in the cytosol. Phosphatidylserine syntase (n-C12:0) (EC 2.7.8.8), encoded by k141_29_3.
- H+ + Phosphatidylserine (didodecanoyl, n-C12:0) → CO2 + Phosphatidylethanolamine (didodecanoyl, n-C12:0) in the cytosol. Phosphatidylserine decarboxylase (n-C12:0) (EC 4.1.1.65), encoded by k141_195_43.
- Dodecanoly-phosphate (n-C12:0) + H2O → Dodecanoate (n-C12:0) + 2 H+ + Phosphate in the cytosol. Acylphosphatase (C12:0), encoded by k141_190_99.
- 2-Acyl-sn-glycero-3-phosphoethanolamine (n-C12:0) + ATP + Dodecanoate (n-C12:0) → AMP + Phosphatidylethanolamine (didodecanoyl, n-C12:0) + Diphosphate in the cytosol. 2-acyl-glycerophospho-ethanolamine acyltransferase (n-C12:0), encoded by k141_202_164.
- 2-Acyl-sn-glycero-3-phosphoglycerol (n-C12:0) + ATP + Dodecanoate (n-C12:0) → AMP + Phosphatidylglycerol (didodecanoyl, n-C12:0) + Diphosphate in the cytosol. 2-acyl-glycerophospho-glycerol acyltransferase (n-C12:0), encoded by k141_202_164.
- H+ + Phosphate + Cis-tetradec-7-enoyl-[acyl-carrier protein] (n-C14:1) → Acyl carrier protein + Tetradecanoyl-phosphate (n-C14:1) in the cytosol. Acyl-(acyl carrier protein):phosphate acyltransferase (C14:1), encoded by k141_162_6 or (k141_162_2 and k141_162_6).
- Glycerol 3-phosphate + Tetradecanoyl-phosphate (n-C14:1) → 1-tetradec-7-enoyl-sn-glycerol 3-phosphate + H+ + Phosphate in the cytosol. Acyl-phosphate:glycerol-3-phosphate acyltransferase (C14:1), encoded by k141_122_49.
- 1-tetradec-7-enoyl-sn-glycerol 3-phosphate + Cis-tetradec-7-enoyl-[acyl-carrier protein] (n-C14:1) → Acyl carrier protein + 1,2-ditetradec-7-enoyl-sn-glycerol 3-phosphate in the cytosol. 1-tetradec-7-enoyl-sn-glycerol 3-phosphate O-acyltransferase (n-C14:1) (EC 2.3.1.51), encoded by k141_122_12.
- CTP + H+ + 1,2-ditetradec-7-enoyl-sn-glycerol 3-phosphate → CDP-1,2-ditetradec-7-enoylglycerol + Diphosphate in the cytosol. CDP-diacylglycerol synthetase (n-C14:1) (EC 2.7.7.41), encoded by k141_186_287 or k141_28_97.
- CDP-1,2-ditetradec-7-enoylglycerol + H2O → CMP + 2 H+ + 1,2-ditetradec-7-enoyl-sn-glycerol 3-phosphate in the cytosol. CDP-Diacylglycerol pyrophostatase (n-C14:1) (EC 3.6.1.26), encoded by k141_128_85.
- H2O + 1,2-ditetradec-7-enoyl-sn-glycerol 3-phosphate → 1,2-Diacyl-sn-glycerol (ditetradec-7-enoyl, n-C14:1) + Phosphate in the cytosol. Phosphatidate phosphatase (n-C14:1), encoded by k141_28_26.
- 1,2-Diacyl-sn-glycerol (ditetradec-7-enoyl, n-C14:1) + ATP → ADP + H+ + 1,2-ditetradec-7-enoyl-sn-glycerol 3-phosphate in the cytosol. Diacylglycerol kinase (n-C14:1), encoded by k141_195_157.
- CDP-1,2-ditetradec-7-enoylglycerol + Glycerol 3-phosphate → CMP + H+ + Phosphatidylglycerophosphate (ditetradec-7-enoyl, n-C14:1) in the cytosol. Phosphatidylglycerol synthase (n-C14:1), encoded by k141_149_92.
- H2O + Phosphatidylglycerophosphate (ditetradec-7-enoyl, n-C14:1) → Phosphatidylglycerol (ditetradec-7-enoyl, n-C14:1) + Phosphate in the cytosol. Phosphatidylglycerol phosphate phosphatase (n-C14:1), encoded by k141_120_130 or k141_28_26.
- CDP-1,2-ditetradec-7-enoylglycerol + L-Serine → CMP + H+ + Phosphatidylserine (ditetradec-7-enoyl, n-C14:1) in the cytosol. Phosphatidylserine syntase (n-C14:1), encoded by k141_29_3.
- H+ + Phosphatidylserine (ditetradec-7-enoyl, n-C14:1) → CO2 + Phosphatidylethanolamine (ditetradec-7-enoyl, n-C14:1) in the cytosol. Phosphatidylserine decarboxylase (n-C14:1), encoded by k141_195_43.
- H2O + Tetradecanoyl-phosphate (n-C14:1) → 2 H+ + Phosphate + Tetradecenoate (n-C14:1) in the cytosol. Acylphosphatase (C14:1), encoded by k141_190_99.
- 2-Acyl-sn-glycero-3-phosphoethanolamine (n-C14:1) + ATP + Tetradecenoate (n-C14:1) → AMP + Phosphatidylethanolamine (ditetradec-7-enoyl, n-C14:1) + Diphosphate in the cytosol. 2-acyl-glycerophospho-ethanolamine acyltransferase (n-C14:1), encoded by k141_202_164.
- 2-Acyl-sn-glycero-3-phosphoglycerol (n-C14:1) + ATP + Tetradecenoate (n-C14:1) → AMP + Phosphatidylglycerol (ditetradec-7-enoyl, n-C14:1) + Diphosphate in the cytosol. 2-acyl-glycerophospho-glycerol acyltransferase (n-C14:1), encoded by k141_202_164.
- H+ + Cis-hexadec-9-enoyl-[acyl-carrier protein] (n-C16:1) + Phosphate → Acyl carrier protein + Hexadecanoyl-phosphate (n-C16:1) in the cytosol. Acyl-(acyl carrier protein):phosphate acyltransferase (C16:1), encoded by k141_162_6 or (k141_162_2 and k141_162_6).
- Glycerol 3-phosphate + Hexadecanoyl-phosphate (n-C16:1) → 1-hexadec-9-enoyl-sn-glycerol 3-phosphate + H+ + Phosphate in the cytosol. Acyl-phosphate:glycerol-3-phosphate acyltransferase (C16:1), encoded by k141_122_49.
- 1-hexadec-9-enoyl-sn-glycerol 3-phosphate + Cis-hexadec-9-enoyl-[acyl-carrier protein] (n-C16:1) → Acyl carrier protein + 1,2-dihexadec-9-enoyl-sn-glycerol 3-phosphate in the cytosol. 1-hexadec-7-enoyl-sn-glycerol 3-phosphate O-acyltransferase (n-C16:1) (EC 2.3.1.51), encoded by k141_122_12.
- CTP + H+ + 1,2-dihexadec-9-enoyl-sn-glycerol 3-phosphate → CDP-1,2-dihexadec-9-enoylglycerol + Diphosphate in the cytosol. CDP-diacylglycerol synthetase (n-C16:1) (EC 2.7.7.41), encoded by k141_186_287 or k141_28_97.
- CDP-1,2-dihexadec-9-enoylglycerol + H2O → CMP + 2 H+ + 1,2-dihexadec-9-enoyl-sn-glycerol 3-phosphate in the cytosol. CDP-Diacylglycerol pyrophostatase (n-C16:1) (EC 3.6.1.26), encoded by k141_128_85.
- H2O + 1,2-dihexadec-9-enoyl-sn-glycerol 3-phosphate → 1,2-Diacyl-sn-glycerol (dihexadec-9-enoyl, n-C16:1) + Phosphate in the cytosol. Phosphatidate phosphatase (n-C16:1), encoded by k141_28_26.
- 1,2-Diacyl-sn-glycerol (dihexadec-9-enoyl, n-C16:1) + ATP → ADP + H+ + 1,2-dihexadec-9-enoyl-sn-glycerol 3-phosphate in the cytosol. Diacylglycerol kinase (n-C16:1), encoded by k141_195_157.
- CDP-1,2-dihexadec-9-enoylglycerol + Glycerol 3-phosphate → CMP + H+ + Phosphatidylglycerophosphate (dihexadec-9-enoyl, n-C16:1) in the cytosol. Phosphatidylglycerol synthase (n-C16:1) (EC 2.7.8.5), encoded by k141_149_92.
- H2O + Phosphatidylglycerophosphate (dihexadec-9-enoyl, n-C16:1) → Phosphatidylglycerol (dihexadec-9-enoyl, n-C16:1) + Phosphate in the cytosol. Phosphatidylglycerol phosphate phosphatase (n-C16:1) (EC 3.1.3.27), encoded by k141_120_130 or k141_28_26.
- CDP-1,2-dihexadec-9-enoylglycerol + L-Serine → CMP + H+ + Phosphatidylserine (dihexadec-9-enoyl, n-C16:1) in the cytosol. Phosphatidylserine syntase (n-C16:1) (EC 2.7.8.8), encoded by k141_29_3.
- H+ + Phosphatidylserine (dihexadec-9-enoyl, n-C16:1) → CO2 + Phosphatidylethanolamine (dihexadec-9enoyl, n-C16:1) in the cytosol. Phosphatidylserine decarboxylase (n-C16:1) (EC 4.1.1.65), encoded by k141_195_43.
- H2O + Hexadecanoyl-phosphate (n-C16:1) → 2 H+ + Hexadecenoate (n-C16:1) + Phosphate in the cytosol. Acylphosphatase (C16:1), encoded by k141_190_99.
- 2-Acyl-sn-glycero-3-phosphoethanolamine (n-C16:1) + ATP + Hexadecenoate (n-C16:1) → AMP + Phosphatidylethanolamine (dihexadec-9enoyl, n-C16:1) + Diphosphate in the cytosol. 2-acyl-glycerophospho-ethanolamine acyltransferase (n-C16:1), encoded by k141_202_164.
- 2-Acyl-sn-glycero-3-phosphoglycerol (n-C16:1) + ATP + Hexadecenoate (n-C16:1) → AMP + Phosphatidylglycerol (dihexadec-9-enoyl, n-C16:1) + Diphosphate in the cytosol. 2-acyl-glycerophospho-glycerol acyltransferase (n-C16:1), encoded by k141_202_164.
- Acetol cytosol + H+ + NADH → (R)-Propane-1,2-diol + NAD+ in the cytosol. Aldose reductase (acetol), encoded by k141_128_116.
- Sn-Glycero-3-phosphocholine + H2O → Choline + Glycerol 3-phosphate + H+ in the cytosol. Glycerophosphodiester phosphodiesterase (Glycerophosphocholine) (EC 3.1.4.2, 3.1.4.46), encoded by k141_206_10 or k141_43_105.
- Dodecanoyl-ACP (n-C12:0ACP) + Glycerol 3-phosphate → 1-dodecanoyl-sn-glycerol 3-phosphate + Acyl carrier protein in the cytosol. Glycerol-3-phosphate acyltransferase (C12:0) (EC 2.3.1.15), encoded by k141_162_6 or k141_195_158 or (k141_162_2 and k141_195_158).
- Glycerol 3-phosphate + Cis-tetradec-7-enoyl-[acyl-carrier protein] (n-C14:1) → 1-tetradec-7-enoyl-sn-glycerol 3-phosphate + Acyl carrier protein in the cytosol. Glycerol-3-phosphate acyltransferase (C14:1) (EC 2.3.1.15), encoded by k141_195_158 or (k141_162_2 and k141_195_158).
- Glycerol 3-phosphate + Cis-hexadec-9-enoyl-[acyl-carrier protein] (n-C16:1) → 1-hexadec-9-enoyl-sn-glycerol 3-phosphate + Acyl carrier protein in the cytosol. Glycerol-3-phosphate acyltransferase (C16:1) (EC 2.3.1.15), encoded by k141_162_6 or k141_195_158 or (k141_162_2 and k141_195_158).
- Dihydroxyacetone phosphate + H+ + NADH ⇌ Glycerol 3-phosphate + NAD+ in the cytosol. Glycerol 3 phosphate dehydrogenase  NAD (EC 1.1.1.8, 1.1.1.94), encoded by k141_94_46.
- Glycerol 3-phosphate + Menaquinone 7 → Dihydroxyacetone phosphate + Menaquinol 7 in the cytosol. Glycerol 3 phosphate dehydrogenase  menaquinone 7, encoded by k141_43_131.
- CDP-1,2-ditetradecanoylglycerol + Glycerol 3-phosphate → CMP + H+ + Phosphatidylglycerophosphate (ditetradecanoyl, n-C14:0) in the cytosol. Phosphatidylglycerol synthase (n-C14:0), encoded by k141_149_92.
- H2O + Phosphatidylglycerophosphate (ditetradecanoyl, n-C14:0) → Phosphatidylglycerol (ditetradecanoyl, n-C14:0) + Phosphate in the cytosol. Phosphatidylglycerol phosphate phosphatase (n-C14:0), encoded by k141_120_130 or k141_28_26.
- CDP-1,2-dihexadecanoylglycerol + Glycerol 3-phosphate → CMP + H+ + Phosphatidylglycerophosphate (dihexadecanoyl, n-C16:0) in the cytosol. Phosphatidylglycerol synthase (n-C16:0) (EC 2.7.8.5), encoded by k141_149_92.
- H2O + Phosphatidylglycerophosphate (dihexadecanoyl, n-C16:0) → Phosphatidylglycerol (dihexadecanoyl, n-C16:0) + Phosphate in the cytosol. Phosphatidylglycerol phosphate phosphatase (n-C16:0) (EC 3.1.3.27), encoded by k141_120_130 or k141_28_26.
- CDP-1,2-dioctadecanoylglycerol + Glycerol 3-phosphate → CMP + H+ + Phosphatidylglycerophosphate (dioctadecanoyl, n-C18:0) in the cytosol. Phosphatidylglycerol synthase (n-C18:0) (EC 2.7.8.5), encoded by k141_149_92.
- H2O + Phosphatidylglycerophosphate (dioctadecanoyl, n-C18:0) → Phosphatidylglycerol (dioctadecanoyl, n-C18:0) + Phosphate in the cytosol. Phosphatidylglycerol phosphate phosphatase (n-C18:0) (EC 3.1.3.27), encoded by k141_120_130 or k141_28_26.
- CDP-1,2-dioctadec-11-enoylglycerol + Glycerol 3-phosphate → CMP + H+ + Phosphatidylglycerophosphate (dioctadec-11-enoyl, n-C18:1) in the cytosol. Phosphatidylglycerol synthase (n-C18:1) (EC 2.7.8.5), encoded by k141_149_92.
- H2O + Phosphatidylglycerophosphate (dioctadec-11-enoyl, n-C18:1) → Phosphatidylglycerol (dioctadec-11-enoyl, n-C18:1) + Phosphate in the cytosol. Phosphatidylglycerol phosphate phosphatase (n-C18:1) (EC 3.1.3.27), encoded by k141_120_130 or k141_28_26.
- Sn-Glycero-3-phosphocholine + H2O → Choline + Glycerol 3-phosphate + H+ in the periplasm. Glycerophosphodiester phosphodiesterase (Glycerophosphocholine) (EC 3.1.4.2, 3.1.4.46), encoded by k141_206_10.
- Glycerophosphoserine + H2O → Glycerol 3-phosphate + H+ + L-Serine in the cytosol. Glycerophosphodiester phosphodiesterase (Glycerophosphoserine) (EC 3.1.4.46), encoded by k141_206_10 or k141_43_105.
- Glycerophosphoserine + H2O → Glycerol 3-phosphate + H+ + L-Serine in the periplasm. Glycerophosphodiester phosphodiesterase (Glycerophosphoserine) (EC 3.1.4.46), encoded by k141_206_10.
- Sn-Glycero-3-phospho-1-inositol + H2O → Glycerol 3-phosphate + H+ + Myo-Inositol in the cytosol. Glycerophosphodiester phosphodiesterase (Glycerophosphoinositol) (EC 3.1.4.44), encoded by k141_206_10 or k141_43_105.
- Sn-Glycero-3-phospho-1-inositol + H2O → Glycerol 3-phosphate + H+ + Myo-Inositol in the periplasm. Glycerophosphodiester phosphodiesterase (Glycerophosphoinositol) (EC 3.1.4.44), encoded by k141_206_10.
- 2-dodecanoyl-sn-glycerol 3-phosphate + H2O → Dodecanoate (n-C12:0) + Glycerol 3-phosphate + 2 H+ in the cytosol. Lysophospholipase L2 (2-acylglycerophosphotidate, n-C12:0) (EC 3.1.1.5), encoded by k141_80_56.
- 2-tetradec-7-enoyl-sn-glycerol 3-phosphate + H2O → Glycerol 3-phosphate + 2 H+ + Tetradecenoate (n-C14:1) in the cytosol. Lysophospholipase L2 (2-acylglycerophosphotidate, n-C14:1) (EC 3.1.1.5), encoded by k141_80_56.
- 2-hexadec-9-enoyl-sn-glycerol 3-phosphate + H2O → Glycerol 3-phosphate + 2 H+ + Hexadecenoate (n-C16:1) in the cytosol. Lysophospholipase L2 (2-acylglycerophosphotidate, n-C16:1), encoded by k141_80_56.
- 2-Acyl-sn-glycero-3-phosphoethanolamine (n-C12:0) + H2O → Dodecanoate (n-C12:0) + Sn-Glycero-3-phosphoethanolamine + H+ in the cytosol. Lysophospholipase L2 (2-acylglycerophosphoethanolamine, n-C12:0), encoded by k141_80_56.
- Sn-Glycero-3-phosphoethanolamine + H2O → Ethanolamine + Glycerol 3-phosphate + H+ in the cytosol. Glycerophosphodiester phosphodiesterase (Glycerophosphoethanolamine) (EC 3.1.4.2, 3.1.4.46), encoded by k141_206_10 or k141_43_105.
- 2-Acyl-sn-glycero-3-phosphoethanolamine (n-C14:1) + H2O → Sn-Glycero-3-phosphoethanolamine + H+ + Tetradecenoate (n-C14:1) in the cytosol. Lysophospholipase L2 (2-acylglycerophosphoethanolamine, n-C14:1), encoded by k141_80_56.
- 2-Acyl-sn-glycero-3-phosphoethanolamine (n-C16:1) + H2O → Sn-Glycero-3-phosphoethanolamine + H+ + Hexadecenoate (n-C16:1) in the cytosol. Lysophospholipase L2 (2-acylglycerophosphoethanolamine, n-C16:1), encoded by k141_80_56.
- 2-Acyl-sn-glycero-3-phosphoglycerol (n-C12:0) + H2O → Dodecanoate (n-C12:0) + Glycerophosphoglycerol + H+ in the cytosol. Lysophospholipase L2 (2-acylglycerophosphoglycerol, n-C12:0), encoded by k141_80_56.
- Glycerophosphoglycerol + H2O → Glycerol 3-phosphate + Glycerol + H+ in the cytosol. Glycerophosphodiester phosphodiesterase (Glycerophosphoglycerol) (EC 3.1.4.46), encoded by k141_206_10 or k141_43_105.
- 2-Acyl-sn-glycero-3-phosphoglycerol (n-C14:1) + H2O → Glycerophosphoglycerol + H+ + Tetradecenoate (n-C14:1) in the cytosol. Lysophospholipase L2 (2-acylglycerophosphoglycerol, n-C14:1), encoded by k141_80_56.
- 2-Acyl-sn-glycero-3-phosphoglycerol (n-C16:1) + H2O → Glycerophosphoglycerol + H+ + Hexadecenoate (n-C16:1) in the cytosol. Lysophospholipase L2 (2-acylglycerophosphoglycerol, n-C16:1), encoded by k141_80_56.
- H2O + Phosphatidylglycerophosphate (didodecanoyl, n-C12:0) → Phosphatidylglycerol (didodecanoyl, n-C12:0) + Phosphate in the periplasm. Phosphatidylglycerol phosphate phosphatase (periplasm, n-C14:0) (EC 3.1.3.27), encoded by k141_120_130 or k141_28_26.
- 2 Phosphatidylglycerol (didodecanoyl, n-C12:0) ⇌ Cardiolipin (tetradodecanoyl, n-C12:0) + Glycerol in the periplasm. Cardiolipin synthase (periplasmic, n-C12:0), encoded by k141_17_10 or k141_190_39 or k141_38_17.
- Cardiolipin (tetradodecanoyl, n-C12:0) + H2O → H+ + 1,2-didodecanoyl-sn-glycerol 3-phosphate + Phosphatidylglycerol (didodecanoyl, n-C12:0) in the periplasm. Cardiolipin hydrolase (periplasm, n-C12:0), no gene assigned.
- H2O + 1,2-didodecanoyl-sn-glycerol 3-phosphate → 2-dodecanoyl-sn-glycerol 3-phosphate + Dodecanoate (n-C12:0) in the periplasm. Phospholipase A1 (phosphatidate, n-C12:0) (periplasm) (EC 3.1.1.32), encoded by k141_80_52.
- H2O + 1,2-didodecanoyl-sn-glycerol 3-phosphate → 1-dodecanoyl-sn-glycerol 3-phosphate + Dodecanoate (n-C12:0) + H+ in the periplasm. Phospholipase A2 (phosphatidate, n-C12:0) (periplasm) (EC 3.1.1.4), encoded by k141_80_52.
- 1-dodecanoyl-sn-glycerol 3-phosphate + H2O → Dodecanoate (n-C12:0) + Glycerol 3-phosphate + H+ in the periplasm. Lysophospholipase L1 (2-acylglycerophosphotidate, n-C12:0) (periplasm) (EC 3.1.1.5), encoded by k141_164_12.
- H2O + Phosphatidylglycerol (didodecanoyl, n-C12:0) → 2-Acyl-sn-glycero-3-phosphoglycerol (n-C12:0) + Dodecanoate (n-C12:0) + H+ in the periplasm. Phospholipase A1 (phosphatidylglycerol, n-C12:0) (periplasm), encoded by k141_80_52.
- H2O + Phosphatidylglycerol (didodecanoyl, n-C12:0) → 1-Acyl-sn-glycero-3-phosphoglycerol (n-C12:0) + Dodecanoate (n-C12:0) + H+ in the periplasm. Phospholipase A2 (phosphatidylglycerol, n-C12:0) (periplasm), encoded by k141_80_52.
- 1-Acyl-sn-glycero-3-phosphoglycerol (n-C12:0) + H2O → Dodecanoate (n-C12:0) + Glycerophosphoglycerol + H+ in the periplasm. Lysophospholipase L1 (2-acylglycerophosphoglycerol, n-C12:0) (periplasm), encoded by k141_164_12.
- Glycerophosphoglycerol + H2O → Glycerol 3-phosphate + Glycerol + H+ in the periplasm. Glycerophosphodiester phosphodiesterase (Glycerophosphoglycerol) (EC 3.1.4.46), encoded by k141_206_10.
- 2 Phosphatidylglycerol (ditetradecanoyl, n-C14:0) ⇌ Cardiolipin (tetratetradecanoyl, n-C14:0) + Glycerol in the periplasm. Cardiolipin synthase (periplasmic, n-C14:0), encoded by k141_17_10 or k141_190_39 or k141_38_17.
- Cardiolipin (tetratetradecanoyl, n-C14:0) + H2O → H+ + 1,2-ditetradecanoyl-sn-glycerol 3-phosphate + Phosphatidylglycerol (ditetradecanoyl, n-C14:0) in the periplasm. Cardiolipin hydrolase (periplasm, n-C14:0), no gene assigned.
- H2O + 1,2-ditetradecanoyl-sn-glycerol 3-phosphate → 1,2-Diacyl-sn-glycerol (ditetradecanoyl, n-C14:0) + Phosphate in the periplasm. Phosphatidate phosphatase (periplasmic, n-C14:0), encoded by k141_28_26.
- H2O + Phosphatidylglycerol (ditetradecanoyl, n-C14:0) → 2-Acyl-sn-glycero-3-phosphoglycerol (n-C14:0) + H+ + Tetradecanoate (n-C14:0) in the periplasm. Phospholipase A1 (phosphatidylglycerol, n-C14:0) (periplasm), encoded by k141_80_52.
- 2 Phosphatidylglycerol (ditetradec-7-enoyl, n-C14:1) ⇌ Cardiolipin (tetratetradec-7-enoyl, n-C14:1) + Glycerol in the periplasm. Cardiolipin synthase (periplasmic, n-C14:1), encoded by k141_17_10 or k141_190_39 or k141_38_17.
- Cardiolipin (tetratetradec-7-enoyl, n-C14:1) + H2O → H+ + 1,2-ditetradec-7-enoyl-sn-glycerol 3-phosphate + Phosphatidylglycerol (ditetradec-7-enoyl, n-C14:1) in the periplasm. Cardiolipin hydrolase (periplasm, n-C14:1), no gene assigned.
- H2O + 1,2-ditetradec-7-enoyl-sn-glycerol 3-phosphate → 2-tetradec-7-enoyl-sn-glycerol 3-phosphate + Tetradecenoate (n-C14:1) in the periplasm. Phospholipase A1 (phosphatidate, n-C14:1) (periplasm) (EC 3.1.1.32), encoded by k141_80_52.
- H2O + 1,2-ditetradec-7-enoyl-sn-glycerol 3-phosphate → 1-tetradec-7-enoyl-sn-glycerol 3-phosphate + H+ + Tetradecenoate (n-C14:1) in the periplasm. Phospholipase A2 (phosphatidate, n-C14:1) (periplasm) (EC 3.1.1.4), encoded by k141_80_52.
- 1-tetradec-7-enoyl-sn-glycerol 3-phosphate + H2O → Glycerol 3-phosphate + H+ + Tetradecenoate (n-C14:1) in the periplasm. Lysophospholipase L1 (2-acylglycerophosphotidate, n-C14:1) (periplasm) (EC 3.1.1.5), encoded by k141_164_12.
- H2O + Phosphatidylglycerol (ditetradec-7-enoyl, n-C14:1) → 2-Acyl-sn-glycero-3-phosphoglycerol (n-C14:1) + H+ + Tetradecenoate (n-C14:1) in the periplasm. Phospholipase A1 (phosphatidylglycerol, n-C14:1) (periplasm), encoded by k141_80_52.
- H2O + Phosphatidylglycerol (ditetradec-7-enoyl, n-C14:1) → 1-Acyl-sn-glycero-3-phosphoglycerol (n-C14:1) + H+ + Tetradecenoate (n-C14:1) in the periplasm. Phospholipase A2 (phosphatidylglycerol, n-C14:1) (periplasm), encoded by k141_80_52.
- 1-Acyl-sn-glycero-3-phosphoglycerol (n-C14:1) + H2O → Glycerophosphoglycerol + H+ + Tetradecenoate (n-C14:1) in the periplasm. Lysophospholipase L1 (2-acylglycerophosphoglycerol, n-C14:1) (periplasm), encoded by k141_164_12.
- 2 Phosphatidylglycerol (dihexadecanoyl, n-C16:0) ⇌ Cardiolipin (tetrahexadecanoyl, n-C16:0) + Glycerol in the periplasm. Cardiolipin synthase (periplasmic, n-C16:0), encoded by k141_17_10 or k141_190_39 or k141_38_17.
- Cardiolipin (tetrahexadecanoyl, n-C16:0) + H2O → H+ + 1,2-dihexadecanoyl-sn-glycerol 3-phosphate + Phosphatidylglycerol (dihexadecanoyl, n-C16:0) in the periplasm. Cardiolipin hydrolase (periplasm, n-C16:0), no gene assigned.
- H2O + 1,2-dihexadecanoyl-sn-glycerol 3-phosphate → 1,2-Diacyl-sn-glycerol (dihexadecanoyl, n-C16:0) + Phosphate in the periplasm. Phosphatidate phosphatase (periplasmic, n-C16:0) (EC 3.1.3.4), encoded by k141_28_26.
- H2O + Phosphatidylglycerol (dihexadecanoyl, n-C16:0) → 2-Acyl-sn-glycero-3-phosphoglycerol (n-C16:0) + H+ + Hexadecanoate (n-C16:0) in the periplasm. Phospholipase A1 (phosphatidylglycerol, n-C16:0) (periplasm), encoded by k141_80_52.
- 2 Phosphatidylglycerol (dihexadec-9-enoyl, n-C16:1) ⇌ Cardiolipin (tetrahexadec-9-enoyl, n-C16:1) + Glycerol in the periplasm. Cardiolipin synthase (periplasmic, n-C16:1), encoded by k141_17_10 or k141_190_39 or k141_38_17.
- Cardiolipin (tetrahexadec-9-enoyl, n-C16:1) + H2O → H+ + 1,2-dihexadec-9-enoyl-sn-glycerol 3-phosphate + Phosphatidylglycerol (dihexadec-9-enoyl, n-C16:1) in the periplasm. Cardiolipin hydrolase (periplasm, n-C16:1), no gene assigned.
- H2O + 1,2-dihexadec-9-enoyl-sn-glycerol 3-phosphate → 2-hexadec-9-enoyl-sn-glycerol 3-phosphate + Hexadecenoate (n-C16:1) in the periplasm. Phospholipase A1 (phosphatidate, n-C16:1) (periplasm), encoded by k141_80_52.
- H2O + 1,2-dihexadec-9-enoyl-sn-glycerol 3-phosphate → 1-hexadec-9-enoyl-sn-glycerol 3-phosphate + H+ + Hexadecenoate (n-C16:1) in the periplasm. Phospholipase A2 (phosphatidate, n-C16:1) (periplasm), encoded by k141_80_52.
- 1-hexadec-9-enoyl-sn-glycerol 3-phosphate + H2O → Glycerol 3-phosphate + H+ + Hexadecenoate (n-C16:1) in the periplasm. Lysophospholipase L1 (2-acylglycerophosphotidate, n-C16:1) (periplasm), encoded by k141_164_12.
- H2O + Phosphatidylglycerol (dihexadec-9-enoyl, n-C16:1) → 2-Acyl-sn-glycero-3-phosphoglycerol (n-C16:1) + H+ + Hexadecenoate (n-C16:1) in the periplasm. Phospholipase A1 (phosphatidylglycerol, n-C16:1) (periplasm), encoded by k141_80_52.
- H2O + Phosphatidylglycerol (dihexadec-9-enoyl, n-C16:1) → 1-Acyl-sn-glycero-3-phosphoglycerol (n-C16:1) + H+ + Hexadecenoate (n-C16:1) in the periplasm. Phospholipase A2 (phosphatidylglycerol, n-C16:1) (periplasm), encoded by k141_80_52.
- 1-Acyl-sn-glycero-3-phosphoglycerol (n-C16:1) + H2O → Glycerophosphoglycerol + H+ + Hexadecenoate (n-C16:1) in the periplasm. Lysophospholipase L1 (2-acylglycerophosphoglycerol, n-C16:1) (periplasm), encoded by k141_164_12.
- 2 Phosphatidylglycerol (dioctadecanoyl, n-C18:0) ⇌ Cardiolipin (tetraoctadecanoyl, n-C18:0) + Glycerol in the periplasm. Cardiolipin synthase (periplasmic, n-C18:0), encoded by k141_17_10 or k141_190_39 or k141_38_17.
- Cardiolipin (tetraoctadecanoyl, n-C18:0) + H2O → H+ + 1,2-dioctadecanoyl-sn-glycerol 3-phosphate + Phosphatidylglycerol (dioctadecanoyl, n-C18:0) in the periplasm. Cardiolipin hydrolase (periplasm, n-C18:0), no gene assigned.
- H2O + 1,2-dioctadecanoyl-sn-glycerol 3-phosphate → 1,2-Diacyl-sn-glycerol (dioctadecanoyl, n-C18:0) + Phosphate in the periplasm. Phosphatidate phosphatase (periplasmic, n-C18:0), encoded by k141_28_26.
- H2O + Phosphatidylglycerol (dioctadecanoyl, n-C18:0) → 2-Acyl-sn-glycero-3-phosphoglycerol (n-C18:0) + H+ + Octadecanoate (n-C18:0) in the periplasm. Phospholipase A1 (phosphatidylglycerol, n-C18:0) (periplasm), encoded by k141_80_52.
- 2 Phosphatidylglycerol (dioctadec-11-enoyl, n-C18:1) ⇌ Cardiolipin (tetraoctadec-11-enoyl, n-C18:1) + Glycerol in the periplasm. Cardiolipin synthase (periplasmic, n-C18:1), encoded by k141_17_10 or k141_190_39 or k141_38_17.
- Cardiolipin (tetraoctadec-11-enoyl, n-C18:1) + H2O → H+ + 1,2-dioctadec-11-enoyl-sn-glycerol 3-phosphate + Phosphatidylglycerol (dioctadec-11-enoyl, n-C18:1) in the periplasm. Cardiolipin hydrolase (periplasm, n-C18:1), no gene assigned.
- H2O + 1,2-dioctadec-11-enoyl-sn-glycerol 3-phosphate → 1,2-Diacyl-sn-glycerol (dioctadec-11-enoyl, n-C18:1) + Phosphate in the periplasm. Phosphatidate phosphatase (periplasmic, n-C18:1), encoded by k141_28_26.
- H2O + Phosphatidylglycerol (dioctadec-11-enoyl, n-C18:1) → 2-Acyl-sn-glycero-3-phosphoglycerol (n-C18:1) + H+ + Octadecenoate (n-C18:1) in the periplasm. Phospholipase A1 (phosphatidylglycerol, n-C18:1) (periplasm), encoded by k141_80_52.
- H2O + Phosphatidylglycerophosphate (ditetradecanoyl, n-C14:0) → Phosphatidylglycerol (ditetradecanoyl, n-C14:0) + Phosphate in the periplasm. Phosphatidylglycerol phosphate phosphatase (periplasm, n-C14:0), encoded by k141_120_130 or k141_28_26.
- H2O + Phosphatidylglycerophosphate (ditetradec-7-enoyl, n-C14:1) → Phosphatidylglycerol (ditetradec-7-enoyl, n-C14:1) + Phosphate in the periplasm. Phosphatidylglycerol phosphate phosphatase (periplasm, n-C14:1), encoded by k141_120_130 or k141_28_26.
- H2O + Phosphatidylglycerophosphate (dihexadecanoyl, n-C16:0) → Phosphatidylglycerol (dihexadecanoyl, n-C16:0) + Phosphate in the periplasm. Phosphatidylglycerol phosphate phosphatase (periplasm, n-C16:0) (EC 3.1.3.27), encoded by k141_120_130 or k141_28_26.
- H2O + Phosphatidylglycerophosphate (dihexadec-9-enoyl, n-C16:1) → Phosphatidylglycerol (dihexadec-9-enoyl, n-C16:1) + Phosphate in the periplasm. Phosphatidylglycerol phosphate phosphatase (periplasm, n-C16:1) (EC 3.1.3.27), encoded by k141_120_130 or k141_28_26.
- H2O + Phosphatidylglycerophosphate (dioctadecanoyl, n-C18:0) → Phosphatidylglycerol (dioctadecanoyl, n-C18:0) + Phosphate in the periplasm. Phosphatidylglycerol phosphate phosphatase (periplasm, n-C18:0) (EC 3.1.3.27), encoded by k141_120_130 or k141_28_26.
- H2O + Phosphatidylglycerophosphate (dioctadec-11-enoyl, n-C18:1) → Phosphatidylglycerol (dioctadec-11-enoyl, n-C18:1) + Phosphate in the periplasm. Phosphatidylglycerol phosphate phosphatase (periplasm, n-C18:1) (EC 3.1.3.27), encoded by k141_120_130 or k141_28_26.
- H2O + Phosphatidylethanolamine (didodecanoyl, n-C12:0) → 2-Acyl-sn-glycero-3-phosphoethanolamine (n-C12:0) + Dodecanoate (n-C12:0) + H+ in the periplasm. Phospholipase A1 (phosphatidylethanolamine, n-C12:0) (periplasm), encoded by k141_80_52.
- H2O + Phosphatidylethanolamine (ditetradecanoyl, n-C14:0) → 2-Acyl-sn-glycero-3-phosphoethanolamine (n-C14:0) + H+ + Tetradecanoate (n-C14:0) in the periplasm. Phospholipase A1 (phosphatidylethanolamine, n-C14:0) (periplasm), encoded by k141_80_52.
- H2O + Phosphatidylethanolamine (ditetradec-7-enoyl, n-C14:1) → 2-Acyl-sn-glycero-3-phosphoethanolamine (n-C14:1) + H+ + Tetradecenoate (n-C14:1) in the periplasm. Phospholipase A1 (phosphatidylethanolamine, n-C14:1) (periplasm), encoded by k141_80_52.
- H2O + Phosphatidylethanolamine (dihexadecanoyl, n-C16:0) → 2-Acyl-sn-glycero-3-phosphoethanolamine (n-C16:0) + H+ + Hexadecanoate (n-C16:0) in the periplasm. Phospholipase A1 (phosphatidylethanolamine, n-C16:0) (periplasm) (EC 3.1.1.32), encoded by k141_80_52.
- H2O + Phosphatidylethanolamine (dihexadec-9enoyl, n-C16:1) → 2-Acyl-sn-glycero-3-phosphoethanolamine (n-C16:1) + H+ + Hexadecenoate (n-C16:1) in the periplasm. Phospholipase A1 (phosphatidylethanolamine, n-C16:1) (periplasm), encoded by k141_80_52.
- H2O + Phosphatidylethanolamine (dioctadecanoyl, n-C18:0) → 2-Acyl-sn-glycero-3-phosphoethanolamine (n-C18:0) + H+ + Octadecanoate (n-C18:0) in the periplasm. Phospholipase A1 (phosphatidylethanolamine, n-C18:0) (periplasm) (EC 3.1.1.32), encoded by k141_80_52.
- H2O + Phosphatidylethanolamine (dioctadec-11-enoyl, n-C18:1) → 2-Acyl-sn-glycero-3-phosphoethanolamine (n-C18:1) + H+ + Octadecenoate (n-C18:1) in the periplasm. Phospholipase A1 (phosphatidylethanolamine, n-C18:1) (periplasm), encoded by k141_80_52.
- H2O + Phosphatidylethanolamine (didodecanoyl, n-C12:0) → 1-Acyl-sn-glycero-3-phosphoethanolamine (n-C12:0) + Dodecanoate (n-C12:0) + H+ in the periplasm. Phospholipase A2 (phosphatidylethanolamine, n-C12:0) (periplasm), encoded by k141_80_52.
- 1-Acyl-sn-glycero-3-phosphoethanolamine (n-C12:0) + H2O → Dodecanoate (n-C12:0) + Sn-Glycero-3-phosphoethanolamine + H+ in the periplasm. Lysophospholipase L1 (2-acylglycerophosphoethanolamine, n-C12:0) (periplasm), encoded by k141_164_12.
- Sn-Glycero-3-phosphoethanolamine + H2O → Ethanolamine + Glycerol 3-phosphate + H+ in the periplasm. Glycerophosphodiester phosphodiesterase (Glycerophosphoethanolamine) (EC 3.1.4.2, 3.1.4.46), encoded by k141_206_10.
- H2O + Phosphatidylethanolamine (ditetradec-7-enoyl, n-C14:1) → 1-Acyl-sn-glycero-3-phosphoethanolamine (n-C14:1) + H+ + Tetradecenoate (n-C14:1) in the periplasm. Phospholipase A2 (phosphatidylethanolamine, n-C14:1) (periplasm), encoded by k141_80_52.
- 1-Acyl-sn-glycero-3-phosphoethanolamine (n-C14:1) + H2O → Sn-Glycero-3-phosphoethanolamine + H+ + Tetradecenoate (n-C14:1) in the periplasm. Lysophospholipase L1 (2-acylglycerophosphoethanolamine, n-C14:1) (periplasm), encoded by k141_164_12.
- H2O + Phosphatidylethanolamine (dihexadec-9enoyl, n-C16:1) → 1-Acyl-sn-glycero-3-phosphoethanolamine (n-C16:1) + H+ + Hexadecenoate (n-C16:1) in the periplasm. Phospholipase A2 (phosphatidylethanolamine, n-C16:1) (periplasm), encoded by k141_80_52.
- 1-Acyl-sn-glycero-3-phosphoethanolamine (n-C16:1) + H2O → Sn-Glycero-3-phosphoethanolamine + H+ + Hexadecenoate (n-C16:1) in the periplasm. Lysophospholipase L1 (2-acylglycerophosphoethanolamine, n-C16:1) (periplasm), encoded by k141_164_12.
- CDP-1,2-ditetradecanoylglycerol + H2O → CMP + 2 H+ + 1,2-ditetradecanoyl-sn-glycerol 3-phosphate in the cytosol. CDP-Diacylglycerol pyrophostatase (n-C14:0) (EC 3.6.1.26), encoded by k141_128_85.
- CTP + H+ + 1,2-ditetradecanoyl-sn-glycerol 3-phosphate → CDP-1,2-ditetradecanoylglycerol + Diphosphate in the cytosol. CDP-diacylglycerol synthetase (n-C14:0) (EC 2.7.7.41), encoded by k141_186_287 or k141_28_97.
- H2O + 1,2-ditetradecanoyl-sn-glycerol 3-phosphate → 1,2-Diacyl-sn-glycerol (ditetradecanoyl, n-C14:0) + Phosphate in the cytosol. Phosphatidate phosphatase (n-C14:0), encoded by k141_28_26.
- 1,2-Diacyl-sn-glycerol (ditetradecanoyl, n-C14:0) + ATP → ADP + H+ + 1,2-ditetradecanoyl-sn-glycerol 3-phosphate in the cytosol. Diacylglycerol kinase (n-C14:0), encoded by k141_195_157.
- CDP-1,2-dihexadecanoylglycerol + H2O → CMP + 2 H+ + 1,2-dihexadecanoyl-sn-glycerol 3-phosphate in the cytosol. CDP-Diacylglycerol pyrophostatase (n-C16:0) (EC 3.6.1.26), encoded by k141_128_85.
- CTP + H+ + 1,2-dihexadecanoyl-sn-glycerol 3-phosphate → CDP-1,2-dihexadecanoylglycerol + Diphosphate in the cytosol. CDP-diacylglycerol synthetase (n-C16:0) (EC 2.7.7.41), encoded by k141_186_287 or k141_28_97.
- H2O + 1,2-dihexadecanoyl-sn-glycerol 3-phosphate → 1,2-Diacyl-sn-glycerol (dihexadecanoyl, n-C16:0) + Phosphate in the cytosol. Phosphatidate phosphatase (n-C16:0) (EC 3.1.3.4), encoded by k141_28_26.
- 1,2-Diacyl-sn-glycerol (dihexadecanoyl, n-C16:0) + ATP → ADP + H+ + 1,2-dihexadecanoyl-sn-glycerol 3-phosphate in the cytosol. Diacylglycerol kinase (n-C16:0) (EC 2.7.1.107), encoded by k141_195_157 or k141_206_164.
- CDP-1,2-dioctadecanoylglycerol + H2O → CMP + 2 H+ + 1,2-dioctadecanoyl-sn-glycerol 3-phosphate in the cytosol. CDP-Diacylglycerol pyrophostatase (n-C18:0) (EC 3.6.1.26), encoded by k141_128_85.
- CTP + H+ + 1,2-dioctadecanoyl-sn-glycerol 3-phosphate → CDP-1,2-dioctadecanoylglycerol + Diphosphate in the cytosol. CDP-diacylglycerol synthetase (n-C18:0) (EC 2.7.7.41), encoded by k141_186_287 or k141_28_97.
- H2O + 1,2-dioctadecanoyl-sn-glycerol 3-phosphate → 1,2-Diacyl-sn-glycerol (dioctadecanoyl, n-C18:0) + Phosphate in the cytosol. Phosphatidate phosphatase (n-C18:0), encoded by k141_28_26.
- 1,2-Diacyl-sn-glycerol (dioctadecanoyl, n-C18:0) + ATP → ADP + H+ + 1,2-dioctadecanoyl-sn-glycerol 3-phosphate in the cytosol. Diacylglycerol kinase (n-C18:0), encoded by k141_195_157.
- CDP-1,2-dioctadec-11-enoylglycerol + H2O → CMP + 2 H+ + 1,2-dioctadec-11-enoyl-sn-glycerol 3-phosphate in the cytosol. CDP-Diacylglycerol pyrophostatase (n-C18:1) (EC 3.6.1.26), encoded by k141_128_85.
- CTP + H+ + 1,2-dioctadec-11-enoyl-sn-glycerol 3-phosphate → CDP-1,2-dioctadec-11-enoylglycerol + Diphosphate in the cytosol. CDP-diacylglycerol synthetase (n-C18:1) (EC 2.7.7.41), encoded by k141_186_287 or k141_28_97.
- H2O + 1,2-dioctadec-11-enoyl-sn-glycerol 3-phosphate → 1,2-Diacyl-sn-glycerol (dioctadec-11-enoyl, n-C18:1) + Phosphate in the cytosol. Phosphatidate phosphatase (n-C18:1), encoded by k141_28_26.
- 1,2-Diacyl-sn-glycerol (dioctadec-11-enoyl, n-C18:1) + ATP → ADP + H+ + 1,2-dioctadec-11-enoyl-sn-glycerol 3-phosphate in the cytosol. Diacylglycerol kinase (n-C18:1), encoded by k141_195_157.